AGORA2 Staphylococcus aureus subsp aureus IS 189: Glycolysis/gluconeogenesis
Organism: Staphylococcus aureus subsp aureus IS 189
33 reactions and 33 genes.

1. 6-phospho-beta-glucosidase, EC 3.2.1.86
   H2O + Salicin 6-phosphate -> 2-(Hydroxymethyl)phenol + D-Glucose 6-phosphate  (cytosol)
   Genes: IS189_2162

2. alpha-D-Glucose 6-phosphate ketol-isomerase, EC 5.3.1.9
   D-Glucose 6-phosphate <-> beta-D-glucose 6-phosphate  (cytosol)
   Genes: IS189_0884

3. beta-D-Glucose 6-phosphate ketol-isomerase, EC 5.3.1.9
   beta-D-glucose 6-phosphate <-> D-Fructose 6-phosphate  (cytosol)
   Genes: IS189_0884

4. Phosphofructokinase, EC 2.7.1.11
   ATP + D-Fructose 6-phosphate -> ADP + D-Fructose 1,6-bisphosphate + H+  (cytosol)
   Genes: 904787.3.1146_22.peg

5. Fructose-Bisphosphate Aldolase, EC 4.1.2.13
   D-Fructose 1,6-bisphosphate <-> Dihydroxyacetone phosphate + Glyceraldehyde 3-phosphate  (cytosol)
   Genes: 904787.3.1065_4.peg or 904787.3.3049_5.peg

6. Triose-Phosphate Isomerase, EC 5.3.1.1
   Dihydroxyacetone phosphate <-> Glyceraldehyde 3-phosphate  (cytosol)
   Genes: 904787.3.159_45.peg

7. Glyceraldehyde-3-Phosphate Dehydrogenase, EC 1.2.1.12, 1.2.1.59
   Glyceraldehyde 3-phosphate + NAD+ + phosphate <-> 3-Phospho-D-glyceroyl phosphate + H+ + NADH  (cytosol)

8. Acylphosphatase, EC 3.6.1.7
   3-Phospho-D-glyceroyl phosphate + H2O -> 3-Phospho-D-glycerate + H+ + phosphate  (cytosol)
   Genes: IS189_0287

9. Phosphoglycerate Kinase, EC 2.7.2.3
   3-Phospho-D-glycerate + ATP <-> 3-Phospho-D-glyceroyl phosphate + ADP  (cytosol)
   Genes: 904787.3.160_30.peg

10. D-Glyceraldehyde-3-phosphate:NADP+ oxidoreductase(phosphorylating), EC 1.2.1.13, 1.2.1.59
   Glyceraldehyde 3-phosphate + NADP+ + phosphate <-> 3-Phospho-D-glyceroyl phosphate + H+ + NADPH  (cytosol)
   Genes: 904787.3.1301_15.peg or 904787.3.2627_12.peg

11. Phosphoglycerate Mutase, EC 5.4.2.1, 5.4.2.11, 5.4.2.12
   D-Glycerate 2-phosphate <-> 3-Phospho-D-glycerate  (cytosol)
   Genes: 904787.3.158_34.peg or 904787.3.410_33.peg

12. Fructose-Bisphosphatase, EC 3.1.3.11
   D-Fructose 1,6-bisphosphate + H2O -> D-Fructose 6-phosphate + phosphate  (cytosol)
   Genes: 904787.3.954_9.peg

13. Glucose-6-Phosphate Isomerase, EC 5.3.1.9
   D-Glucose 6-phosphate <-> D-Fructose 6-phosphate  (cytosol)
   Genes: 904787.3.42_27.peg

14. Phosphoglucomutase, EC 5.4.2.2, 5.4.2.5, 5.4.2.8
   D-Glucose 1-phosphate <-> D-Glucose 6-phosphate  (cytosol)

15. Salicin 6 phosphate glucohydrolase, EC 3.2.1.86
   H2O + Salicin 6-phosphate -> 2-(Hydroxymethyl)phenol + beta-D-glucose 6-phosphate  (cytosol)
   Genes: IS189_2162

16. Arbutin 6-phosphate glucohydrolase, EC 3.2.1.86
   Arbutin 6-phosphate + H2O -> D-Glucose 6-phosphate + Hydroquinone  (cytosol)
   Genes: IS189_2162

17. Arbutin 6-phosphate glucohydrolase, EC 3.2.1.86
   Arbutin 6-phosphate + H2O -> beta-D-glucose 6-phosphate + Hydroquinone  (cytosol)
   Genes: IS189_2162

18. alcohol dehydrogenase (ethanol), EC 1.1.1.1, 1.1.1.71
   Ethanol + NAD+ <-> Acetaldehyde + H+ + NADH  (cytosol)
   Genes: IS189_1885 or IS189_0565

19. Aldehyde Dehydrogenase (Acetaldehyde, NAD), EC 1.2.1.3, 1.2.1.5
   Acetaldehyde + H2O + NAD+ -> Acetate + 2 H+ + NADH  (cytosol)
   Genes: IS189_1993 or IS189_2336

20. Acetyl Coenzyme A Synthetase, EC 6.2.1.1
   Acetate + ATP + CoA -> Acetyl-CoA + AMP + Diphosphate  (cytosol)
   Genes: IS189_1766

21. pyruvate dehydrogenase (dihydrolipoamide) reversible, EC 2.3.1.12
   S-Acetyldihydrolipoamide + CoA <-> Acetyl-CoA + dihydrolipoamide  (cytosol)
   Genes: IS189_1622

22. pyruvate dehydrogenase (dihydrolipoamide dehydrogenase), EC 1.8.1.4
   dihydrolipoamide + NAD+ -> H+ + lipoamide + NADH  (cytosol)
   Genes: IS189_1171 or IS189_1621 or IS189_1907

23. Thiamin diphosphate carboxylase
   Acetaldehyde + Thiamine diphosphate <-> Hydroxy ethyl Thiamin diphosphate  (cytosol)
   Genes: IS189_0525

24. aldehyde dehydrogenase D glyceraldehyde NAD
   D-Glyceraldehyde + H2O + NAD+ -> D-glycerate + 2 H+ + NADH  (cytosol)
   Genes: IS189_1993 or IS189_2336

25. 6-phospho-beta-glucosidase, EC 3.2.1.86
   6-Phospho-beta-D-glucosyl-(1,4)-D-glucose + H2O -> D-Glucose 6-phosphate + D-glucose  (cytosol)
   Genes: IS189_2162

26. aldose 1-epimerase (glucose), reversible, EC 5.1.3.3
   beta D-glucose <-> D-glucose  (cytosol)
   Genes: IS189_0676

27. Hexokinase (D-Glucose:ATP), EC 2.7.1.1, 2.7.1.2
   ATP + D-glucose -> ADP + D-Glucose 6-phosphate + H+  (cytosol)
   Genes: IS189_1200

28. Enolase, EC 4.2.1.11
   D-Glycerate 2-phosphate <-> H2O + Phosphoenolpyruvate  (cytosol)
   Genes: 904787.3.157_3.peg

29. Pyruvate Kinase, EC 2.7.1.40
   ADP + H+ + Phosphoenolpyruvate -> ATP + Pyruvate  (cytosol)
   Genes: 904787.3.1145_36.peg

30. L-Lactate Dehydrogenase, EC 1.1.1.27
   L-lactate + NAD+ <-> H+ + NADH + Pyruvate  (cytosol)
   Genes: IS189_1551 or IS189_2190

31. fructose-1-phosphate kinase, EC 2.7.1.56
   ATP + D-Fructose 1-phosphate -> ADP + D-Fructose 1,6-bisphosphate + H+  (cytosol)
   Genes: IS189_0161 and IS189_0372

32. ATPD-glucose 6-phosphotransferase, EC 2.7.1.1
   ATP + beta D-glucose -> ADP + beta-D-glucose 6-phosphate + H+  (cytosol)
   Genes: IS189_1200

33. Phosphofructokinase, EC 2.7.1.11
   ATP + D-Tagatose 6-phosphate -> ADP + H+ + D-Tagatose 1,6-biphosphate  (cytosol)
   Genes: (IS189_0161 and IS189_0372) or IS189_1732

Genes: IS189_2162, IS189_1766, IS189_0287, IS189_1885, IS189_0565, IS189_1993, IS189_2336, 904787.3.157_3.peg, 904787.3.1065_4.peg, 904787.3.3049_5.peg, 904787.3.954_9.peg, IS189_0161, IS189_0372, IS189_0884, IS189_0676, 904787.3.1301_15.peg, 904787.3.2627_12.peg, IS189_1200, IS189_1551, IS189_2190, IS189_1622, IS189_1171, IS189_1621, IS189_1907, 904787.3.1146_22.peg, IS189_1732, 904787.3.42_27.peg, 904787.3.160_30.peg, 904787.3.158_34.peg, 904787.3.410_33.peg, 904787.3.1145_36.peg, IS189_0525, 904787.3.159_45.peg